Exchange and demand reactions in Helicobacter pylori 26695
Subsystem of iIT341_active (SystemsBioinformatics/ecmtool), a genome-scale metabolic model of Helicobacter pylori 26695. It holds 19 reactions.

Boundary reactions, extracellular space, both ways: Pimelate; Protoheme; Phosphate; H+; L-Histidine; L-Isoleucine; L-Leucine; L-Methionine; Ammonium; Thiamin; L-Valine; D-Alanine; L-Arginine.
Boundary reactions, extracellular space, leaves the system: Formate; Ornithine; Succinate; Acetate; CO2.
Boundary reactions, extracellular space, enters the system: O2.